786_O_Zielinski_2017_core (PhysiCelldFBA/dfba_sbml_models): Valine, leucine, and isoleucine metabolism
Organism: Homo sapiens
21 reactions and 22 genes.
The model file names no subsystems; reactions are grouped by the subsystem or pathway that their identifiers have in BiGG, VMH, KEGG or MetaCyc, so a group may be only a fragment of its pathway.

1. isoleucine transaminase, EC 2.6.1.42
   2-Oxoglutarate + L-Isoleucine <=> (S)-3-Methyl-2-oxopentanoate + L-Glutamate  (cytosol)
   Genes: BCAT1

2. leucine transaminase, EC 2.6.1.42, 2.6.1.6, 2.6.1.67
   2-Oxoglutarate + L-Leucine <=> 4-Methyl-2-oxopentanoate + L-Glutamate  (cytosol)
   Genes: BCAT1

3. valine transaminase, EC 2.6.1.42, 2.6.1.6
   2-Oxoglutarate + L-Valine <=> 3-Methyl-2-oxobutanoate + L-Glutamate  (cytosol)
   Genes: BCAT1

4. 2-oxoisovalerate dehydrogenase (acylating; 4-methyl-2-oxopentaoate), mitochondrial, EC 1.2.1, 1.2.1.25
   4-Methyl-2-oxopentanoate + CoA + NAD+ => CO2 + Isovaleryl-CoA + NADH  (mitochondrion)
   Genes: (BCKDHA and BCKDHB and DBT and DLD) or (BCKDHA and BCKDHB and DBT and DLD)

5. acyl-CoA dehydrogenase (isovaleryl-CoA), mitochondrial, EC 1.3.8.4, 1.3.8.7, 1.3.99.10
   FAD + Isovaleryl-CoA => 3-Methylbut-2-enoyl-CoA + FADH2  (mitochondrion)
   Genes: IVD

6. methylcrotonoyl-CoA carboxylase, mitochondrial, EC 6.4.1.4
   3-Methylbut-2-enoyl-CoA + ATP + Bicarbonate <=> 3-Methylglutaconyl-CoA + ADP + H+ + Phosphate  (mitochondrion)
   Genes: MCCC1 and MCCC2

7. methylglutaconyl-CoA hydratase (reversible), mitochondrial, EC 4.2.1.18
   3-Methylglutaconyl-CoA + H2O <=> Hydroxymethylglutaryl-CoA  (mitochondrion)
   Genes: AUH

8. 2-oxoisovalerate dehydrogenase (acylating; 3-methyl-2-oxobutanoate), mitochondrial, EC 1.2.1.25
   3-Methyl-2-oxobutanoate + CoA + NAD+ => CO2 + Isobutyryl-CoA + NADH  (mitochondrion)
   Genes: (BCKDHA and BCKDHB and DBT and DLD) or (BCKDHA and BCKDHB and DBT and DLD)

9. acyl-CoA dehydrogenase (isobutyryl-CoA), mitochondrial, EC 1.3.8, 1.3.99.3
   FAD + Isobutyryl-CoA => 2-Methylprop-2-enoyl-CoA + FADH2  (mitochondrion)
   Genes: ACADM or ACAD8

10. 3-hydroxyacyl-CoA dehydratase (3-hydroxyisobutyryl-CoA) (mitochondria), EC 4.2.1.17
   2-Methylprop-2-enoyl-CoA + H2O <=> (S)-3-Hydroxyisobutyryl-CoA  (mitochondrion)
   Genes: ECHS1 or (HADHA and HADHB)

11. 3-hydroxyisobutyryl-CoA hydrolase, mitochondrial, EC 3.1.2.4
   (S)-3-Hydroxyisobutyryl-CoA + H2O => 3-Hydroxy-2-methylpropanoate + CoA + H+  (mitochondrion)

12. 3-hydroxyisobutyrate dehydrogenase, mitochondrial, EC 1.1.1.31
   3-Hydroxy-2-methylpropanoate + NAD+ <=> 2-Methyl-3-oxopropanoate + H+ + NADH  (mitochondrion)
   Genes: HIBADH

13. malonate-semialdehyde dehydrogenase (acetylating), mitochondrial, EC 1.2.1.18
   2-Methyl-3-oxopropanoate + CoA + NAD+ => H+ + (R)-Methylmalonyl-CoA + NADH  (mitochondrion)

14. methylmalonyl-CoA epimerase/racemase, EC 5.1.99.1
   (R)-Methylmalonyl-CoA <=> (S)-Methylmalonyl-CoA  (mitochondrion)
   Genes: MCEE

15. methylmalonyl-CoA mutase, EC 5.4.99.2
   (R)-Methylmalonyl-CoA <=> Succinyl-CoA  (mitochondrion)
   Genes: MMUT

16. 2-oxoisovalerate dehydrogenase (acylating; 3-methyl-2-oxopentanoate), mitochondrial, EC 1.2.1, 1.2.1.25
   (S)-3-Methyl-2-oxopentanoate + CoA + NAD+ => 2-Methylbutanoyl-CoA + CO2 + NADH  (mitochondrion)
   Genes: (BCKDHA and BCKDHB and DBT and DLD) or (BCKDHA and BCKDHB and DBT and DLD)

17. acyl-CoA dehydrogenase (2-methylbutanoyl-CoA), mitochondrial, EC 1.3.99.3
   2-Methylbutanoyl-CoA + FAD => trans-2-Methylbut-2-enoyl-CoA + FADH2  (mitochondrion)
   Genes: ACADSB or ACADM

18. 2-Methylprop-2-enoyl-CoA (2-Methylbut-2-enoyl-CoA), mitochondrial, EC 4.2.1.17
   trans-2-Methylbut-2-enoyl-CoA + H2O <=> (S)-3-Hydroxy-2-methylbutyryl-CoA  (mitochondrion)
   Genes: ECHS1 or (HADHA and HADHB)

19. 3-hydroxyacyl-CoA dehydrogenase (2-Methylacetoacetyl-CoA), mitochondrial, EC 1.1.1.178, 1.1.1.35
   (S)-3-Hydroxy-2-methylbutyryl-CoA + NAD+ <=> 2-Methyl-3-acetoacetyl-CoA + H+ + NADH  (mitochondrion)
   Genes: HSD17B10

20. acetyl-CoA C-acetyltransferase, mitochondrial, EC 2.3.1.16, 2.3.1.9
   2-Methyl-3-acetoacetyl-CoA + CoA <=> Acetyl-CoA + Propanoyl-CoA  (mitochondrion)
   Genes: ACAT1

21. Propionyl-CoA carboxylase, mitochondrial, EC 6.4.1.3
   ATP + Bicarbonate + Propanoyl-CoA => ADP + H+ + (S)-Methylmalonyl-CoA + Phosphate  (mitochondrion)
   Genes: PCCA and PCCB

Genes: ACAT1, ACADSB, ACADM, IVD, ACAD8, ECHS1, HADHA, HADHB, HSD17B10, HIBADH, BCAT1, MCCC1, MCCC2, AUH, MCEE, MMUT, BCKDHA, BCKDHB, DBT, DLD, PCCA, PCCB